AGORA2 Clostridium sp AT4: Pentose phosphate pathway
Organism: Clostridium sp AT4
19 reactions and 29 genes.

1. Deoxyribokinase (DRBK), EC 2.7.1.15
   ATP + 2-deoxy-D-ribose → 2-deoxy-D-ribose 5-phosphate(2-) + ADP + H+  (cytosol)
   Genes: BN3656_RS05330 or BN3656_RS01975

2. 2-Deoxy-D-ribose-5-phosphate acetaldehyde-lyase (DRPAr), EC 4.1.2.4
   2-deoxy-D-ribose 5-phosphate(2-) ⇌ Acetaldehyde + Glyceraldehyde 3-phosphate  (cytosol)
   Genes: BN3656_RS05955 or BN3656_RS12260 or BN3656_RS02005 or BN3656_RS06185

3. 2-dehydro-3-deoxy-D-gluconate-6-phosphate (EDA_R), EC 4.1.2.14
   2-Dehydro-3-deoxy-D-gluconate 6-phosphate ⇌ Glyceraldehyde 3-phosphate + Pyruvate  (cytosol)
   Genes: BN3656_RS13650 or BN3656_RS07940

4. Transaldolase (TALA), EC 2.2.1.2
   Glyceraldehyde 3-phosphate + Sedoheptulose 7-phosphate ⇌ D-Erythrose 4-phosphate + D-Fructose 6-phosphate  (cytosol)
   Genes: BN3656_RS05530

5. Sedoheptulose 1,7-bisphosphate D-glyceraldehyde-3-phosphate-lyase (FBA3), EC 4.1.2.13
   Sedoheptulose 1,7-bisphosphate ⇌ Dihydroxyacetone phosphate + D-Erythrose 4-phosphate  (cytosol)
   Genes: BN3656_RS16065 or BN3656_RS13815 or BN3656_RS00840

6. Transketolase (TKT2), EC 2.2.1.1
   D-Erythrose 4-phosphate + D-xylulose 5-phosphate(2-) ⇌ D-Fructose 6-phosphate + Glyceraldehyde 3-phosphate  (cytosol)
   Genes: BN3656_RS01380 or BN3656_RS15760 or BN3656_RS15770

7. Transketolase (TKT1), EC 2.2.1.1
   alpha-D-Ribose 5-phosphate + D-xylulose 5-phosphate(2-) ⇌ Glyceraldehyde 3-phosphate + Sedoheptulose 7-phosphate  (cytosol)
   Genes: BN3656_RS01380 or BN3656_RS15760 or BN3656_RS15770

8. ATPSedoheptulose 7-phosphate 1-phosphotransferase (PFK_3), EC 2.7.1.11
   ATP + Sedoheptulose 7-phosphate → ADP + H+ + Sedoheptulose 1,7-bisphosphate  (cytosol)
   Genes: BN3656_RS13270 or BN3656_RS13830 or BN3656_RS10235 or BN3656_RS00410

9. 2-Deoxy-D-Ribose 1-Phosphate 1, 5-Phosphomutase Ec:5.4.2.7 (r0570)
   2-Deoxy-D-ribose 1-phosphate ⇌ 2-deoxy-D-ribose 5-phosphate(2-)  (cytosol)
   Genes: BN3656_RS06230 or BN3656_RS12250

10. gluconokinase (GNK), EC 2.7.1.12
   ATP + D-gluconate → 6-Phospho-D-gluconate + ADP + H+  (cytosol)
   Genes: BN3656_RS11105

11. 6-Phosphogluconolactonase (PGL), EC 3.1.1.31
   6-phospho-D-glucono-1,5-lactone + H2O → 6-Phospho-D-gluconate + H+  (cytosol)
   Genes: BN3656_RS05385

12. Phosphopentomutase (PPM), EC 5.4.2.-, 5.4.2.2, 5.4.2.7
   alpha-D-Ribose 1-phosphate ⇌ alpha-D-Ribose 5-phosphate  (cytosol)
   Genes: BN3656_RS06230 or BN3656_RS12250

13. Phosphoribosylpyrophosphate Synthetase (PRPPS), EC 2.7.6.1
   ATP + alpha-D-Ribose 5-phosphate ⇌ AMP + H+ + 5-Phospho-alpha-D-ribose 1-diphosphate  (cytosol)
   Genes: BN3656_RS04325 or BN3656_RS12725

14. Ribose-5-Phosphate Isomerase (RPI), EC 5.3.1.6
   alpha-D-Ribose 5-phosphate ⇌ D-ribulose 5-phosphate(2-)  (cytosol)
   Genes: BN3656_RS05375

15. Ribulose 5-Phosphate 3-Epimerase (RPE), EC 5.1.3.1
   D-ribulose 5-phosphate(2-) ⇌ D-xylulose 5-phosphate(2-)  (cytosol)
   Genes: BN3656_RS10970

16. Ribokinase (RBK), EC 2.7.1.15
   ATP + D-ribose → ADP + H+ + alpha-D-Ribose 5-phosphate  (cytosol)
   Genes: BN3656_RS05330 or BN3656_RS01975

17. D-Ribulokinase (RBK_D), EC 2.7.1.47
   ATP + D-ribulose → ADP + H+ + D-ribulose 5-phosphate(2-)  (cytosol)
   Genes: BN3656_RS04350

18. L-ribulokinase (L-ribulose) (RBK_L1), EC 2.7.1.16
   ATP + L-Ribulose → ADP + H+ + L-Ribulose 5-phosphate  (cytosol)
   Genes: BN3656_RS04350

19. Xylulokinase (XYLK), EC 2.7.1.17
   ATP + D-xylulose → ADP + H+ + D-xylulose 5-phosphate(2-)  (cytosol)
   Genes: BN3656_RS06250

Genes: BN3656_RS05330, BN3656_RS01975, BN3656_RS05955, BN3656_RS12260, BN3656_RS02005, BN3656_RS06185, BN3656_RS13650, BN3656_RS07940, BN3656_RS16065, BN3656_RS13815, BN3656_RS00840, BN3656_RS11105, BN3656_RS13270, BN3656_RS13830, BN3656_RS10235, BN3656_RS00410, BN3656_RS05385, BN3656_RS06230, BN3656_RS12250, BN3656_RS04325, BN3656_RS12725, BN3656_RS04350, BN3656_RS10970, BN3656_RS05375, BN3656_RS05530, BN3656_RS01380, BN3656_RS15760, BN3656_RS15770, BN3656_RS06250